# Cardiolipin Biosynthesis CL(15:0/i-16:0/i-19:0/20:0) (SMP0205326)

Organism: Homo sapiens
Category: Metabolite Pathway / Metabolic

## Metabolites
Dihydroxyacetone phosphate

## Summary
Cardiolipin (CL) is an important component of the inner mitochondrial membrane where it constitutes about 20% of the total lipid composition. It is essential for the optimal function of numerous enzymes that are involved in mitochondrial energy metabolism (Wikipedia). Cardiolipin biosynthesis occurs mainly in the mitochondria, but there also exists an alternative synthesis route for CDP-diacylglycerol that takes place in the endoplasmic reticulum. This second route may supplement this pathway. All membrane-localized enzymes are coloured dark green in the image. First, dihydroxyacetone phosphate (or glycerone phosphate) from glycolysis is used by the cytosolic enzyme glycerol-3-phosphate dehydrogenase [NAD(+)] to synthesize sn-glycerol 3-phosphate. Second, the mitochondrial outer membrane enzyme glycerol-3-phosphate acyltransferase esterifies an acyl-group to the sn-1 position of sn-glycerol 3-phosphate to form 1-acyl-sn-glycerol 3-phosphate (lysophosphatidic acid or LPA). Third, the enzyme 1-acyl-sn-glycerol-3-phosphate acyltransferase converts LPA into phosphatidic acid (PA or 1,2-diacyl-sn-glycerol 3-phosphate) by esterifying an acyl-group to the sn-2 position of the glycerol backbone. PA is then transferred to the inner mitochondrial membrane to continue cardiolipin synthesis. Fourth, magnesium-dependent phosphatidate cytidylyltransferase catalyzes the conversion of PA into CDP-diacylglycerol. Fifth, CDP-diacylglycerol--glycerol-3-phosphate 3-phosphatidyltransferase synthesizes phosphatidylglycerophosphate (PGP). Sixth, phosphatidylglycerophosphatase and protein-tyrosine phosphatase dephosphorylates PGP to form phosphatidylglycerol (PG). Last, cardiolipin synthase catalyzes the synthesis of cardiolipin by transferring a phosphatidyl group from a second CDP-diacylglycerol to PG. It requires a divalent metal cation cofactor.

## References
PMID 16678169, PMID 21173190, PMID 22409430, PMID 16460752, PMID 24549054, PMID 7772607, PMID 14702039